Pathway: Sulfur metabolism - Methanothermobacter sp. KEPCO-1
KEGG pathway metk00920
Organism: Methanothermobacter sp. KEPCO-1 (Prokaryotes > Archaea > Methanobacteriota > Methanothermobacter)
Derived from the reference map by orthology, which does not show that the pathway is active here.
Class: Metabolism > Energy metabolism

Sulfur is an essential element for life and the metabolism of organic sulfur compounds plays an important role in the global sulfur cycle. Sulfur occurs in various oxidation states ranging from +6 in sulfate to -2 in sulfide (H2S). Sulfate reduction can occur in both an energy consuming assimilatory pathway and an energy producing dissimilatory pathway. The assimilatory pathway, which is found in a wide range of organisms, produces reduced sulfur compounds for the biosynthesis of S-containing amino acids and does not lead to direct excretion of sulfide. In the dissimilatory pathway, which is restricted to obligatory anaerobic bacterial and archaeal lineages, sulfate (or sulfur) is the terminal electron acceptor of the respiratory chain producing large quantities of inorganic sulfide. Both pathways start from the activation of sulfate by reaction with ATP to form adenylyl sulfate (APS). In the assimilatory pathway APS is converted to 3'-phosphoadenylyl sulfate (PAPS) and then reduced to sulfite, and sulfite is further reduced to sulfide by the assimilatory sulfite reductase. In the dissimilatory pathway APS is directly reduced to sulfite, and sulfite is further reduced to sulfide by the dissimilatory sulfite reductase. The capacity for oxidation of sulfur is quite widespread among bacteria and archaea, comprising phototrophs and chemolithoautotrophs. The SOX (sulfur-oxidation) system is a well-known sulfur oxidation pathway and is found in both photosynthetic and non-photosynthetic sulfur-oxidizing bacteria. Green sulfur bacteria and purple sulfur bacteria carry out anoxygenic photosynthesis with reduced sulfur compounds such as sulfide and elemental sulfur, as well as thiosulfate (in some species with the SOX system), as the electron donor for photoautotrophic growth. In some chemolithoautotrophic sulfur oxidizers (such as Thiobacillus denitrificans), it has been suggested that dissimilatory sulfur reduction enzymes operate in the reverse direction, forming a sulfur oxidation pathway from sulfite to APS and then to sulfate.

Reactions
  3'-Phosphoadenylyl sulfate => Sulfite. Thioredoxin + 3'-Phosphoadenylyl sulfate <=> Thioredoxin disulfide + Sulfite + Adenosine 3',5'-bisphosphate (R02021, EC 1.8.4.8). Catalysed by phosphoadenosine phosphosulfate reductase: FVF72_08990.
  Thiosulfate => Sulfite. Thiosulfate + Cyanide ion <=> Sulfite + Thiocyanate (R01931, EC 2.8.1.1). Catalysed by thiosulfate/3-mercaptopyruvate sulfurtransferase: FVF72_08450.
  L-Homoserine => O-Succinyl-L-homoserine. Succinyl-CoA + L-Homoserine <=> CoA + O-Succinyl-L-homoserine (R01777, EC 2.3.1.46). Catalysed by homoserine O-acetyltransferase/O-succinyltransferase: FVF72_02595.

Compounds on the reference map, across all species
Acetate; Succinate; 3'-Phosphoadenylyl sulfate; Adenosine 3',5'-bisphosphate; Sulfate; L-Serine; L-Methionine; Acetaldehyde; Sulfur; Sulfite; L-Cysteine; L-Homocysteine; Adenylyl sulfate; Taurine; L-Homoserine; Hydrogen sulfide; Thiosulfate; Methanethiol; Acrylic acid; Dimethyl sulfide; Propenoyl-CoA; O-Acetyl-L-serine; 3-Hydroxypropanoate; O-Succinyl-L-homoserine; 4-Methylthio-2-oxobutanoic acid; Trithionate; Tetrathionate; S-Methyl-L-methionine; 2-(Methylthio)ethanesulfonate; S,S-Dimethyl-beta-propiothetin; 3-(Methylthio)propanoate; Dimethyl sulfone; Dimethyl sulfoxide; Methanesulfonic acid; Alkanesulfonate; S-Sulfanylglutathione; Polysulfide; 3-(Methylthio)propanoyl-CoA; 3-(Methylthio)acryloyl-CoA; (2R)-2-Hydroxy-4-(methylsulfanyl)butanoate; (2R)-4-(Dimethylsulfaniumyl)-2-hydroxybutanoate; Protein-trisulfide; 3-Aminopropyl(dimethyl)sulfanium; 3-Dimethylsulfoniopropionaldehyde

Related pathways
  Glycine, serine and threonine metabolism; Cysteine and methionine metabolism; Propanoate metabolism; Methane metabolism; Other carbon fixation pathways
